One subsystem of iIS312 (SBRG/bigg_models_data), a genome-scale metabolic model of an organism or community that the file does not name: 5 reactions and 5 genes.

- D-Fructose 6-phosphate + L Glutamine ⇌ D Glucosamine 6 phosphate + glu DASH L c in the cytosol. glutamine-fructose-6-phosphate transaminase, encoded by TCDM_01902.
- Acetyl-CoA + D Glucosamine 6 phosphate → N Acetyl D glucosamine 6 phosphate + Coenzyme A + H+ in the cytosol. N-acetylglucosamine-6-phosphate synthase, encoded by TCDM_14202.
- N Acetyl D glucosamine 6 phosphate ⇌ N Acetyl D glucosamine 1 phosphate in the cytosol. phosphoacetylglucosamine mutase (EC 5.4.2.3), encoded by TCDM_01746.
- N Acetyl D glucosamine 1 phosphate + H+ + UTP ⇌ Diphosphate + UDP N acetyl D glucosamine in the cytosol. UDP-N-acetylglucosamine diphosphorylase, encoded by TCDM_01555.
- D Glucosamine 6 phosphate + H2O ⇌ D-Fructose 6-phosphate + Ammonium in the glycosome. glucosamine-6-phosphate deaminase; glycosomal, encoded by TCDM_02681.

Subsystem: *Aminosugars metabolism